One subsystem of Path2Models BMID000000140685, a genome-scale metabolic model of Filifactor alocis (strain ATCC 35896 / D40 B5): 75 reactions and 81 genes.
The model assigns no subsystems; reactions are grouped by the KEGG pathway of their KEGG reaction, so a group may be only a fragment of its pathway. Arrows are two-way because the pipeline did not curate directions.

reaction | equation | compartment | EC | gene rule | PMID
ATP:pyruvate 2-O-phosphotransferase | pyruvate + ATP ⇌ H(+) + ADP + phosphoenolpyruvate | intracellular | 2.7.1.40 | pyk [HMPREF0389_00387] or HMPREF0389_RS03165 [HMPREF0389_00002] or HMPREF0389_RS03145 [HMPREF0389_00006] or MetaCyc_GHHW_243_MONOMER | -
GTP:pyruvate 2-O-phosphotransferase | H(+) + pyruvate + GTP ⇌ H(+) + GDP(2-) + phosphoenolpyruvate | intracellular | 2.7.1.40 | pyk [HMPREF0389_00387] | -
2'-Deoxyguanosine 5'-diphosphate:oxidized-thioredoxin 2'-oxidoreductase | thioredoxin + GDP(2-) ⇌ thioredoxin disulfide + H2O + dGDP | intracellular | 1.17.4.1 | HMPREF0389_RS03530 [HMPREF0389_01621] or HMPREF0389_RS03525 [HMPREF0389_01622] or MetaCyc_GHHW_697_MONOMER or MetaCyc_GHHW_698_MONOMER | -
ATP:dGMP phosphotransferase | dGDP + ADP ⇌ ATP + dGMP(2-) | intracellular | 2.7.4.12, 2.7.4.8 | gmk [HMPREF0389_00062] | -
dGTP:pyruvate 2-O-phosphotransferase | pyruvate + dGTP(3-) ⇌ H(+) + dGDP + phosphoenolpyruvate | intracellular | 2.7.1.40 | pyk [HMPREF0389_00387] | -
ATP:dGDP phosphotransferase | H(+) + ATP + dGDP ⇌ dGTP(3-) + ADP | intracellular | 2.7.4.6 | pyk [HMPREF0389_00387] | -
2'-Deoxyguanosine 5'-triphosphate:oxydized-thioredoxin 2'-oxidoreductase | thioredoxin + GTP ⇌ thioredoxin disulfide + H2O + dGTP(3-) | intracellular | 1.17.4.2 | nrdD [HMPREF0389_00915] | -
Deoxyguanosine 5'-triphosphate:DNA deoxynucleotidyltransferase (DNA-directed) | diphosphate(3-) + DNA ⇌ dGTP(3-) + DNA | intracellular | 2.7.7.7 | holA [HMPREF0389_00024] or HMPREF0389_RS02610 [HMPREF0389_00114] or HMPREF0389_RS01235 [HMPREF0389_00385] or polA [HMPREF0389_00606] or dnaN [HMPREF0389_01195] or dnaX [HMPREF0389_01435] | -
Deoxyadenosine 5'-triphosphate:DNA deoxynucleotidyltransferase (DNA-directed) | diphosphate(3-) + DNA ⇌ dATP + DNA | intracellular | 2.7.7.7 | holA [HMPREF0389_00024] or HMPREF0389_RS02610 [HMPREF0389_00114] or HMPREF0389_RS01235 [HMPREF0389_00385] or polA [HMPREF0389_00606] or dnaN [HMPREF0389_01195] or dnaX [HMPREF0389_01435] | -
2'-Deoxyadenosine 5'-triphosphate:oxydized-thioredoxin 2'-oxidoreductase | thioredoxin + ATP ⇌ thioredoxin disulfide + H2O + dATP | intracellular | 1.17.4.2 | nrdD [HMPREF0389_00915] | -
dATP:pyruvate 2-O-phosphotransferase | pyruvate + dATP ⇌ H(+) + dADP + phosphoenolpyruvate | intracellular | 2.7.1.40 | pyk [HMPREF0389_00387] | -
2'-Deoxyadenosine 5'-diphosphate:oxidized-thioredoxin 2'-oxidoreductase | thioredoxin + ADP ⇌ thioredoxin disulfide + H2O + dADP | intracellular | 1.17.4.1 | HMPREF0389_RS03530 [HMPREF0389_01621] or HMPREF0389_RS03525 [HMPREF0389_01622] or MetaCyc_GHHW_697_MONOMER or MetaCyc_GHHW_698_MONOMER | -
ATP:dAMP phosphotransferase | dADP + ADP ⇌ ATP + dAMP | intracellular | 2.7.4.11, 2.7.4.3 | HMPREF0389_RS06435 [HMPREF0389_00826] | -
ATP:dADP phosphotransferase | ATP + dADP ⇌ dATP + ADP | intracellular | 2.7.4.6 | pyk [HMPREF0389_00387] | -
ATP:GMP phosphotransferase | H(+) + GMP(3-) + ATP ⇌ GDP(2-) + ADP | intracellular | 2.7.4.8 | gmk [HMPREF0389_00062] or MetaCyc_GHHW_569_MONOMER | -
polyribonucleotide:phosphate guanylyltransferase | A 3'-phosphopolynucleotide + phosphate ⇌ GDP(2-) + A 3'-phosphopolynucleotide | intracellular | 2.7.7.8 | HMPREF0389_RS01495 [HMPREF0389_00334] | -
polyribonucleotide:phosphate adenylyltransferase | A 3'-phosphopolynucleotide + phosphate ⇌ A 3'-phosphopolynucleotide + ADP | intracellular | 2.7.7.8 | HMPREF0389_RS01495 [HMPREF0389_00334] | -
ATP:polynucleotide adenylyltransferase | ATP + A 3'-phosphopolynucleotide ⇌ diphosphate(3-) + A 3'-phosphopolynucleotide | intracellular | 2.7.7.19, 2.7.7.48, 2.7.7.6 | rpoC [HMPREF0389_00809] or HMPREF0389_RS06400 [HMPREF0389_00820] or rpoB [HMPREF0389_01735] | -
GTP:RNA guanylyltransferase (DNA-directed) | A 3'-phosphopolynucleotide + GTP ⇌ diphosphate(3-) + A 3'-phosphopolynucleotide | intracellular | 2.7.7.48, 2.7.7.6 | rpoC [HMPREF0389_00809] or HMPREF0389_RS06400 [HMPREF0389_00820] or rpoB [HMPREF0389_01735] | -
5-phosphoribosylamine:diphosphate phospho-alpha-D-ribosyltransferase (glutamate-amidating) | H2O + L-glutamine zwitterion + 5-phosphoribosyl diphosphate ⇌ diphosphate(3-) + 5-phosphonato-D-ribosylaminium(1-) + L-glutamate | intracellular | 2.4.2.14 | purF [HMPREF0389_00498] or MetaCyc_GHHW_132_MONOMER | -
Xanthosine-5'-phosphate:L-glutamine amido-ligase (AMP-forming) | H2O + 5'-xanthylate(2-) + ATP + L-glutamine zwitterion ⇌ 2 H(+) + diphosphate(3-) + GMP(3-) + AMP + L-glutamate | intracellular | 6.3.4.1, 6.3.5.2 | guaA [HMPREF0389_01060] or MetaCyc_GHHW_1504_MONOMER | -
5'-Phosphoribosylformylglycinamide:L-glutamine amido-ligase (ADP-forming) | H2O + ATP + L-glutamine zwitterion + N(2)-formyl-N(1)-(5-phospho-D-ribosyl)glycinamide(2-) ⇌ H(+) + 2-(Formamido)-N1-(5-prime-phosphoribosyl)acetamidine + ADP + L-glutamate + phosphate | intracellular | 6.3.5.3 | HMPREF0389_RS00690 [HMPREF0389_00494] or MetaCyc_GHHW_136_MONOMER | -
2-(Formamido)-N1-(5-phosphoribosyl)acetamidine cyclo-ligase (ADP-forming) | H(+) + ATP + 2-(Formamido)-N1-(5-prime-phosphoribosyl)acetamidine ⇌ H(+) + 5-amino-1-(5-phosphonato-D-ribosyl)imidazol-3-ium + ADP + phosphate | intracellular | 6.3.3.1 | purM [HMPREF0389_00497] or MetaCyc_GHHW_133_MONOMER | -
1-(5-phospho-D-ribosyl)-5-amino-4-imidazolecarboxylate carboxy-lyase | 2 H(+) + 5-amino-1-(5-phosphonato-D-ribosyl)imidazole-4-carboxylate ⇌ CO(2) + 5-amino-1-(5-phosphonato-D-ribosyl)imidazol-3-ium | intracellular | 4.1.1.21 | MetaCyc_GHHW_131_MONOMER | -
5-amino-1-(5-phospho-D-ribosyl)imidazole:carbon-dioxide ligase (ADP-forming) | 2 H(+) + 5-carboxylatoamino-1-(5-O-phosphonato-D-ribosyl)imidazole(3-) + ADP + phosphate ⇌ ATP + 5-amino-1-(5-phosphonato-D-ribosyl)imidazol-3-ium + bicarbonate | intracellular | 6.3.4.18 | - | -
ATP:carbamate phosphotransferase | 2 H(+) + carbamoyl phosphate(2-) + ADP ⇌ CO(2) + NH4(+) + ATP | intracellular | 2.7.2.2 | arcC [HMPREF0389_00535] or MetaCyc_GHHW_95_MONOMER | -
R04732 | H(+) + CO(2) + 4-aminoimidazole ⇌ H(+) + 5-Amino-4-imidazole carboxylate | intracellular | 4.1.1.- | - | -
R04857 | H(+) + H(+) + H2O + 4-ureido-5-imidazole carboxylate ⇌ CO(2) + NH4(+) + 5-Amino-4-imidazole carboxylate | intracellular | 3.5.3.- | - | -
Xanthosine-5'-phosphate:ammonia ligase (AMP-forming) | 2 H(+) + diphosphate(3-) + GMP(3-) + AMP ⇌ NH4(+) + 5'-xanthylate(2-) + ATP | intracellular | 6.3.4.1, 6.3.5.2 | guaA [HMPREF0389_01060] or MetaCyc_GHHW_1504_MONOMER | -
Adenosine aminohydrolase | H(+) + H2O + adenosine ⇌ NH4(+) + inosine | intracellular | 3.5.4.4 | - | -
inosine:phosphate alpha-D-ribosyltransferase | hypoxanthine + alpha-D-ribose 1-phosphate(2-) ⇌ inosine + phosphate | intracellular | 2.4.2.1, 2.4.2.15, 2.4.2.44 | HMPREF0389_RS07325 [HMPREF0389_01007] | -
Inosine 5'-monophosphate phosphohydrolase | inosine + phosphate ⇌ IMP(2-) + H2O | intracellular | 3.1.3.1, 3.1.3.31, 3.1.3.5 | - | -
IMP:NAD+ oxidoreductase | H(+) + NADH(2-) + 5'-xanthylate(2-) ⇌ IMP(2-) + H2O + NAD(+) | intracellular | 1.1.1.205 | guaB [HMPREF0389_01061] or MetaCyc_GHHW_1505_MONOMER | -
IMP:diphosphate phospho-D-ribosyltransferase | hypoxanthine + 5-phosphoribosyl diphosphate ⇌ diphosphate(3-) + IMP(2-) | intracellular | 2.4.2.8 | hpt [HMPREF0389_00038] or hpt [HMPREF0389_00065] or MetaCyc_GHHW_566_MONOMER or MetaCyc_GHHW_593_MONOMER | -
IMP 1,2-hydrolase (decyclizing) | IMP(2-) + H2O ⇌ 5-formamido-1-(5-phospho-D-ribosyl)imidazole-4-carboxamide(2-) | intracellular | 2.1.2.3, 3.5.4.10 | purH [HMPREF0389_00495] or MetaCyc_GHHW_135_MONOMER | -
10-Formyltetrahydrofolate:5'-phosphoribosyl-5-amino-4-imidazolecarboxamide formyltransferase | 10-formyltetrahydrofolate(2-) + 5-amino-1-(5-phospho-D-ribosyl)imidazole-4-carboxamide(2-) ⇌ 5-formamido-1-(5-phospho-D-ribosyl)imidazole-4-carboxamide(2-) + (6S)-5,6,7,8-tetrahydrofolate | intracellular | 2.1.2.3 | purH [HMPREF0389_00495] or purN [HMPREF0389_00496] or HMPREF0389_RS03610 [HMPREF0389_01605] or MetaCyc_GHHW_135_MONOMER | -
5-formaminoimidazole-4-carboxamide-1-beta-D-ribofuranosyl 5'-monophosphate synthetase | ATP + 5-amino-1-(5-phospho-D-ribosyl)imidazole-4-carboxamide(2-) + formate ⇌ 5-formamido-1-(5-phospho-D-ribosyl)imidazole-4-carboxamide(2-) + ADP + phosphate | intracellular | 6.3.4.- | purH [HMPREF0389_00495] | -
10-Formyltetrahydrofolate:5'-phosphoribosylglycinamide formyltransferase | H(+) + N(2)-formyl-N(1)-(5-phospho-D-ribosyl)glycinamide(2-) + (6S)-5,6,7,8-tetrahydrofolate ⇌ 10-formyltetrahydrofolate(2-) + N(1)-(5-phospho-D-ribosyl)glycinamide(1-) | intracellular | 2.1.2.2 | purN [HMPREF0389_00496] or purH [HMPREF0389_00495] or HMPREF0389_RS03610 [HMPREF0389_01605] or MetaCyc_GHHW_134_MONOMER | -
5-Phospho-D-ribosylamine:glycine ligase (ADP-forming) | H(+) + N(1)-(5-phospho-D-ribosyl)glycinamide(1-) + ADP + phosphate ⇌ glycine + ATP + 5-phosphonato-D-ribosylaminium(1-) | intracellular | 6.3.4.13 | MetaCyc_GHHW_136_MONOMER | -
5-Formiminotetrahydrofolate:glycine N-formiminotransferase | glycine + 5-formimidoyltetrahydrofolate(2-) ⇌ N-formimidoylglycine zwitterion + (6S)-5,6,7,8-tetrahydrofolate | intracellular | 2.1.2.4 | - | -
5'-Inosinate phosphoribohydrolase | hypoxanthine + D-ribose 5-phosphate ⇌ IMP(2-) + H2O | intracellular | 3.2.2.12 | hpt [HMPREF0389_00038] or hpt [HMPREF0389_00065] | -
IMP:L-aspartate ligase (GDP-forming) | H(+) + IMP(2-) + L-aspartate(1-) + GTP ⇌ 2 H(+) + GDP(2-) + N(6)-(1,2-dicarboxylatoethyl)-AMP(4-) + phosphate | intracellular | 6.3.4.4 | - | -
N6-(1,2-dicarboxyethyl)AMP AMP-lyase (fumarate-forming) | AMP + fumarate(2-) ⇌ N(6)-(1,2-dicarboxylatoethyl)-AMP(4-) | intracellular | 4.3.2.2 | - | -
ATP:GDP phosphotransferase | H(+) + GTP + ADP ⇌ ATP + GDP(2-) | intracellular | 2.7.4.6, 2.7.4.8 | pyk [HMPREF0389_00387] | -
GTP phosphohydrolase | H(+) + H2O + GTP ⇌ H(+) + GDP(2-) + phosphate | intracellular | 3.6.1.15, 3.6.1.3, 3.6.1.5, 3.6.5.-, 3.6.5.1, 3.6.5.2, 3.6.5.3, 3.6.5.4, 3.6.5.5, 3.6.5.6, 3.6.5.n1 | MetaCyc_GHHW_190_MONOMER or MetaCyc_GHHW_1182_MONOMER | -
guanosine-3',5'-bis(diphosphate) 3'-diphosphohydrolase | H(+) + guanosine 3',5'-bis(diphosphate) + H2O ⇌ diphosphate(3-) + GDP(2-) | intracellular | 3.1.7.2 | MetaCyc_GHHW_160_MONOMER | -
AMP:diphosphate phospho-D-ribosyltransferase | adenine + 5-phosphoribosyl diphosphate ⇌ diphosphate(3-) + AMP | intracellular | 2.4.2.7, 2.4.2.8 | HMPREF0389_RS00805 [HMPREF0389_00470] or MetaCyc_GHHW_159_MONOMER | -
XMP:pyrophosphate phosphoribosyltransferase | 9H-xanthine + 5-phosphoribosyl diphosphate ⇌ diphosphate(3-) + 5'-xanthylate(2-) | intracellular | 2.4.2.22, 2.4.2.8 | hpt [HMPREF0389_00038] or hpt [HMPREF0389_00065] | -
GMP:diphosphate 5-phospho-alpha-D-ribosyltransferase | guanine + 5-phosphoribosyl diphosphate ⇌ diphosphate(3-) + GMP(3-) | intracellular | 2.4.2.22, 2.4.2.7, 2.4.2.8 | hpt [HMPREF0389_00038] or hpt [HMPREF0389_00065] or HMPREF0389_RS00805 [HMPREF0389_00470] or MetaCyc_GHHW_566_MONOMER or MetaCyc_GHHW_593_MONOMER | -
Guanosine 5'-monophosphate phosphohydrolase | guanosine + phosphate ⇌ GMP(3-) + H2O | intracellular | 3.1.3.1, 3.1.3.2, 3.1.3.25, 3.1.3.31, 3.1.3.5, 3.1.3.6, 3.6.1.11 | - | -
1-(5'-Phosphoribosyl)-5-amino-4-imidazolecarboxamide:pyrophosphate phosphoribosyltransferase | 5-phosphoribosyl diphosphate + 5-amino-4-imidazolecarboxyamide ⇌ diphosphate(3-) + 5-amino-1-(5-phospho-D-ribosyl)imidazole-4-carboxamide(2-) | intracellular | 2.4.2.7 | HMPREF0389_RS00805 [HMPREF0389_00470] | -
1-(5'-Phosphoribosyl)-5-amino-4-(N-succinocarboxamide)-imidazole AMP-lyase | (2S)-2-[5-amino-1-(5-O-phosphonato-beta-D-ribosyl)imidazole-4-carboxamido]succinate ⇌ 5-amino-1-(5-phospho-D-ribosyl)imidazole-4-carboxamide(2-) + fumarate(2-) | intracellular | 4.3.2.2 | - | -
Xanthosine 5'-phosphate phosphohydrolase | H2O + 5'-xanthylate(2-) ⇌ xanthosine + phosphate | intracellular | 3.1.3.5 | - | -
Xanthosine:orthophosphate ribosyltransferase | 9H-xanthine + alpha-D-ribose 1-phosphate(2-) ⇌ xanthosine + phosphate | intracellular | 2.4.2.-, 2.4.2.1 | HMPREF0389_RS07325 [HMPREF0389_01007] or MetaCyc_GHHW_1196_MONOMER or MetaCyc_GHHW_1452_MONOMER | -
Deoxyadenosine aminohydrolase | H(+) + H2O + 2'-deoxyadenosine ⇌ NH4(+) + 2'-deoxyinosine | intracellular | 3.5.4.17, 3.5.4.4 | - | -
Deoxyinosine:orthophosphate ribosyltransferase | hypoxanthine + 2-deoxy-alpha-D-ribose 1-phosphate(2-) ⇌ phosphate + 2'-deoxyinosine | intracellular | 2.4.2.1, 2.4.2.4 | HMPREF0389_RS07325 [HMPREF0389_01007] | -
Guanine aminohydrolase | H(+) + H2O + guanine ⇌ NH4(+) + 9H-xanthine | intracellular | 3.5.4.3 | MetaCyc_GHHW_116_MONOMER | -
R02141 | H(+) + 4-ureido-5-imidazole carboxylate ⇌ 9H-xanthine + H2O | intracellular | 3.5.2.- | - | -
ATP:D-ribose-5-phosphate diphosphotransferase | H(+) + AMP + 5-phosphoribosyl diphosphate ⇌ ATP + D-ribose 5-phosphate | intracellular | 2.7.6.1 | HMPREF0389_RS05200 [HMPREF0389_00576] or MetaCyc_GHHW_1027_MONOMER | -
ADP-ribose ribophosphohydrolase | H2O + ADP-D-ribose ⇌ 2 H(+) + AMP + D-ribose 5-phosphate | intracellular | 3.6.1.-, 3.6.1.13, 3.6.1.21, 3.6.1.53 | HMPREF0389_RS00625 [HMPREF0389_00507] or MetaCyc_GHHW_123_MONOMER | -
1-(5-Phosphoribosyl)-5-amino-4-carboxyimidazole:L-aspartate ligase (ADP-forming) | H(+) + (2S)-2-[5-amino-1-(5-O-phosphonato-beta-D-ribosyl)imidazole-4-carboxamido]succinate + ADP + phosphate ⇌ ATP + L-aspartate(1-) + 5-amino-1-(5-phosphonato-D-ribosyl)imidazole-4-carboxylate | intracellular | 6.3.2.6 | HMPREF0389_RS01165 [HMPREF0389_00399] or MetaCyc_GHHW_231_MONOMER | -
5-carboxyamino-1-(5-phospho-D-ribosyl)imidazole carboxymutase | 5-amino-1-(5-phosphonato-D-ribosyl)imidazole-4-carboxylate ⇌ 5-carboxylatoamino-1-(5-O-phosphonato-D-ribosyl)imidazole(3-) | intracellular | 5.4.99.18 | purE [HMPREF0389_00499] or MetaCyc_GHHW_131_MONOMER | -
ATP:AMP phosphotransferase | AMP + ATP ⇌ 2 ADP | intracellular | 2.7.4.3 | HMPREF0389_RS06435 [HMPREF0389_00826] or MetaCyc_GHHW_1274_MONOMER | -
Adenosine:phosphate alpha-D-ribosyltransferase | adenosine + phosphate ⇌ adenine + alpha-D-ribose 1-phosphate(2-) | intracellular | 2.4.2.1, 2.4.2.28 | HMPREF0389_RS07325 [HMPREF0389_01007] or MetaCyc_GHHW_1196_MONOMER or MetaCyc_GHHW_1452_MONOMER | -
Deoxyadenosine:orthophosphate ribosyltransferase | adenine + 2-deoxy-alpha-D-ribose 1-phosphate(2-) ⇌ 2'-deoxyadenosine + phosphate | intracellular | 2.4.2.1, 2.4.2.4 | HMPREF0389_RS07325 [HMPREF0389_01007] or MetaCyc_GHHW_1196_MONOMER or MetaCyc_GHHW_1452_MONOMER | -
Adenosine ribohydrolase | H2O + adenosine ⇌ adenine + beta-D-ribose | intracellular | 3.2.2.1, 3.2.2.7, 3.2.2.8 | HMPREF0389_RS07325 [HMPREF0389_01007] | -
guanosine:phosphate alpha-D-ribosyltransferase | guanine + alpha-D-ribose 1-phosphate(2-) ⇌ guanosine + phosphate | intracellular | 2.4.2.1, 2.4.2.15 | HMPREF0389_RS07325 [HMPREF0389_01007] | -
Deoxyguanosine:orthophosphate ribosyltransferase | guanine + 2-deoxy-alpha-D-ribose 1-phosphate(2-) ⇌ 2'-deoxyguanosine + phosphate | intracellular | 2.4.2.1, 2.4.2.4 | HMPREF0389_RS07325 [HMPREF0389_01007] | -
guanosine 3'-diphosphate 5'-triphosphate 5'-phosphohydrolase | 2 H(+) + guanosine 3',5'-bis(diphosphate) + phosphate ⇌ H(+) + guanosine 3'-diphosphate 5'-triphosphate + H2O | intracellular | 3.6.1.11, 3.6.1.40 | HMPREF0389_RS05220 [HMPREF0389_00580] or HMPREF0389_RS05285 [HMPREF0389_00593] | -
ATP:GTP 3'-diphosphotransferase | H(+) + AMP + guanosine 3'-diphosphate 5'-triphosphate ⇌ ATP + GTP | intracellular | 2.7.6.5 | HMPREF0389_RS00810 [HMPREF0389_00469] or HMPREF0389_RS00440 [HMPREF0389_00544] or MetaCyc_GHHW_86_MONOMER or MetaCyc_GHHW_160_MONOMER or MetaCyc_GHHW_724_MONOMER or MetaCyc_GHHW_1491_MONOMER | -
ATP phosphohydrolase | H2O + ATP ⇌ H(+) + ADP + phosphate | intracellular | 3.6.3.6 | HMPREF0389_RS08145 [HMPREF0389_01296] or HMPREF0389_RS08140 [HMPREF0389_01297] or HMPREF0389_RS08135 [HMPREF0389_01298] or HMPREF0389_RS08130 [HMPREF0389_01299] or HMPREF0389_RS08125 [HMPREF0389_01300] or HMPREF0389_RS08120 [HMPREF0389_01301] or HMPREF0389_RS08115 [HMPREF0389_01302] or HMPREF0389_RS08110 [HMPREF0389_01303] or MetaCyc_GHHW_1610_MONOMER or MetaCyc_GHHW_1639_MONOMER or MetaCyc_GHHW_591_MONOMER or MetaCyc_GHHW_1603_MONOMER or MetaCyc_GHHW_1604_MONOMER | -
ATP:ADP phosphatransferase | ATP + ADP ⇌ ATP + ADP | intracellular | 2.4.2.12, 2.7.4.6, 3.6.4.10 | pyk [HMPREF0389_00387] | -
Adenosine 5'-monophosphate phosphohydrolase | adenosine + phosphate ⇌ AMP + H2O | intracellular | 3.1.3.1, 3.1.3.2, 3.1.3.31, 3.1.3.5, 3.1.3.6, 3.6.1.11, 3.6.1.5, 3.6.1.9 | - | -
Carbamoyl-phosphate:oxamate carbamoyltransferase | oxalurate + phosphate ⇌ carbamoyl phosphate(2-) + oxamate | intracellular | 2.1.3.5 | - | -
(S)-Ureidoglycolate:NADP+ oxidoreductase | H(+) + oxalurate + NADPH ⇌ (-)-ureidoglycolate + NADP(+) | intracellular | 1.1.1.154 | MetaCyc_GHHW_1396_MONOMER | -

Subsystem: Purine metabolism